One subsystem of . (ModelSEED/MicrobiomeNotebooks), a genome-scale metabolic model of an organism or community that the file does not name: 11 reactions and 9 genes.
The model file names no subsystems; reactions are grouped by the subsystem or pathway that their identifiers have in BiGG, VMH, KEGG or MetaCyc, so a group may be only a fragment of its pathway.

reaction | equation | compartment | EC | gene rule | PMID
5-methyltetrahydrofolate:NADP+ oxidoreductase | NADP + 5-Methyltetrahydrofolate ⇌ NADPH + H+ + 5-10-Methylenetetrahydrofolate | cytosol | 1.5.1.20 | MHBJAE_01255 | -
5,10-methylenetetrahydrofolate:NADP+ oxidoreductase | NADP + 5-10-Methylenetetrahydrofolate ⇌ NADPH + 5-10-Methenyltetrahydrofolate | cytosol | 1.5.1.5 | MHBJAE_18920 | -
5,10-Methenyltetrahydrofolate 5-hydrolase(decyclizing) | H2O + 5-10-Methenyltetrahydrofolate ⇌ H+ + 10-Formyltetrahydrofolate | cytosol | 3.5.4.9 | MHBJAE_01560 or MHBJAE_18920 | -
5-Formiminotetrahydrofolate ammonia-lyase (cyclizing) | NH3 + 5-10-Methenyltetrahydrofolate → 2 H+ + 5-Formiminotetrahydrofolate | cytosol | 4.3.1.4 | MHBJAE_01560 | -
rxn03005 | 2 H+ + Tetrahydrofolate + N-Formyl-GAR ⇌ H2O + 5-10-Methenyltetrahydrofolate + GAR | cytosol | 2.1.2.2 | MHBJAE_04365 | -
S-Aminomethyldihydrolipoylprotein:(6S)-tetrahydrofolate aminomethyltransferase (ammonia-forming) | H2O + 5-10-Methenyltetrahydrofolate ⇌ H+ + 5-Formyltetrahydrofolate | cytosol | 2.1.2.10 | MHBJAE_14335 | -
5-Formyltetrahydrofolate cyclo-ligase (ADP-forming) | ATP + 5-Formyltetrahydrofolate → ADP + Phosphate + 5-10-Methenyltetrahydrofolate | cytosol | 6.3.3.2 | MHBJAE_07685 | -
5-methyltetrahydrofolate:NAD+ oxidoreductase | NAD + 5-Methyltetrahydrofolate ⇌ NADH + H+ + 5-10-Methylenetetrahydrofolate | cytosol | 1.5.1.20 | MHBJAE_01255 | -
Formate:tetrahydrofolate ligase (ADP-forming) | ATP + Formate + Tetrahydrofolate → ADP + Phosphate + 10-Formyltetrahydrofolate | cytosol | 6.3.4.3 | MHBJAE_14320 | -
5,6,7,8-Tetrahydrofolate:NADP+ oxidoreductase | NADP + Tetrahydrofolate ⇌ NADPH + H+ + Dihydrofolate | cytosol | 1.5.1.3 | MHBJAE_19900 or MHBJAE_21455 | -
Dihydrofolate:NADP+ oxidoreductase | NADP + Dihydrofolate ⇌ NADPH + H+ + Folate | cytosol | 1.5.1.3 | MHBJAE_19900 or MHBJAE_21455 | -

Subsystem: One carbon pool by folate